AGORA 1.03 Bacillus thuringiensis serovar thuringiensis str. T01001: Urea cycle
Organism: Bacillus thuringiensis serovar thuringiensis str. T01001
9 reactions and 13 genes.

- Acetyl-CoA + L-glutamate(1-) => N-acetyl-L-glutamate(2-) + CoA + H+ in the cytosol. N-acetylglutamate synthase (EC 2.3.1.1), encoded by 527025.3.peg.5800.
- N(2)-acetyl-L-ornithine + H2O <=> acetate + Ornithine in the cytosol. Acetylornithine deacetylase, reversible, encoded by g.2101.peg.3198 or (g.2101.peg.996 or g.2101.peg.283).
- L-citrulline + H2O + 2 H+ <=> CO2 + Ammonium + Ornithine in the cytosol. L Citrulline N5 carbamoyldihydrolase, encoded by g.2101.peg.1285.
- Carbamoyl phosphate + Ornithine <=> L-citrulline + H+ + phosphate in the cytosol. ornithine carbamoyltransferase (EC 2.1.3.3), encoded by g.2101.peg.6285 or g.2101.peg.5195 or g.2101.peg.91.
- H+ + Ornithine => CO2 + Putrescine in the cytosol. Ornithine Decarboxylase (EC 4.1.1.17), encoded by g.2101.peg.2956.
- S-Adenosylmethioninamine + Putrescine => 5-Methylthioadenosine + H+ + Spermidine in the cytosol. Spermidine Synthase (EC 2.5.1.16), encoded by g.2101.peg.6281 or g.2101.peg.4947.
- 2-acetamido-5-oxopentanoate + NADP+ + phosphate <=> N-acetyl-L-gamma-glutamyl phosphate(3-) + H+ + NADPH in the cytosol. N-acetyl-g-glutamyl-phosphate reductase (EC 1.2.1.38), encoded by 527025.3.peg.5799.
- L-argininium(1+) + H2O => Ornithine + Urea in the cytosol. Arginase (EC 3.5.3.1), encoded by g.2101.peg.2345.
- L-Glutamate 5-semialdehyde => 1-Pyrroline-5-carboxylate + H2O + H+ in the cytosol. L-Glutamate 5-Semialdehyde Dehydratase (Spontaneous), encoded by unknown gene.